Biosynthesis of cofactors - Vibrio sp. BS-M-Sm-2
KEGG pathway vibr01240
Organism: Vibrio sp. BS-M-Sm-2
Projected from a reference pathway through KEGG orthologs, so not all of it need apply to this organism.
Only part of this genome's gene assignments is listed here.
Class: Pathway map

Glutathione biosynthesis, glutamate => glutathione (module M00118, complete in this genome):
1) L-Glutamate => gamma-L-Glutamyl-L-cysteine. ATP + L-Glutamate + L-Cysteine <=> ADP + Orthophosphate + gamma-L-Glutamyl-L-cysteine (R00894, EC 6.3.2.2). Catalysed by glutamate---cysteine ligase: gshA (ACJ3Y0_11340).
2) gamma-L-Glutamyl-L-cysteine => Glutathione. ATP + gamma-L-Glutamyl-L-cysteine + Glycine <=> ADP + Orthophosphate + Glutathione (R00497, EC 6.3.2.3). Catalysed by glutathione synthase: gshB (ACJ3Y0_10965).

Heme biosynthesis, plants and bacteria, glutamate => heme (module M00121, partly present):
1) L-Glutamate => L-Glutamyl-tRNA(Glu). tRNA(Glu) + L-Glutamate + ATP <=> L-Glutamyl-tRNA(Glu) + Diphosphate + AMP (R05578, EC 6.1.1.17). Catalysed by glutamyl-tRNA synthetase: gltX (ACJ3Y0_04545).
2) L-Glutamyl-tRNA(Glu) => (S)-4-Amino-5-oxopentanoate. L-Glutamyl-tRNA(Glu) + NADPH + H+ <=> (S)-4-Amino-5-oxopentanoate + tRNA(Glu) + NADP+ (R04109, EC 1.2.1.70). Catalysed by glutamyl-tRNA reductase: hemA (ACJ3Y0_04645).
3) (S)-4-Amino-5-oxopentanoate => 5-Aminolevulinate. Reaction R02272.
4) 5-Aminolevulinate => Porphobilinogen. Reaction R00036.
5) Porphobilinogen => Hydroxymethylbilane. 4 Porphobilinogen + H2O <=> Hydroxymethylbilane + 4 Ammonia (R00084, EC 2.5.1.61). Catalysed by hydroxymethylbilane synthase: hemC (ACJ3Y0_09095).
6) Hydroxymethylbilane => Uroporphyrinogen III. Reaction R03165.
7) Uroporphyrinogen III => Coproporphyrinogen III. Uroporphyrinogen III <=> Coproporphyrinogen III + 4 CO2 (R03197, EC 4.1.1.37). Catalysed by uroporphyrinogen decarboxylase: hemE (ACJ3Y0_09525).
8) Coproporphyrinogen III => Protoporphyrinogen IX. Coproporphyrinogen III + 2 S-Adenosyl-L-methionine <=> Protoporphyrinogen IX + 2 CO2 + 2 L-Methionine + 2 5'-Deoxyadenosine (R06895, EC 1.3.98.3). Catalysed by oxygen-independent coproporphyrinogen III oxidase: hemN (ACJ3Y0_07970).
9) Protoporphyrinogen IX => Protoporphyrin. Reaction R03222 or R09489 or R12605.
10) Protoporphyrin => Heme. Reaction R00310.

Further reactions:
- Malonyl-[acp] methyl ester => 3-Ketoglutaryl-[acp] methyl ester. Malonyl-[acp] methyl ester + Malonyl-[acyl-carrier protein] <=> 3-Ketoglutaryl-[acp] methyl ester + CO2 + Acyl-carrier protein (R10115, EC 2.3.1.41). Catalysed by 3-oxoacyl-[acyl-carrier-protein] synthase I: fabB (ACJ3Y0_13250).
- Glutaryl-[acp] methyl ester => 3-Ketopimeloyl-[acp] methyl ester. Glutaryl-[acp] methyl ester + Malonyl-[acyl-carrier protein] <=> 3-Ketopimeloyl-[acp] methyl ester + CO2 + Acyl-carrier protein (R10119, EC 2.3.1.41). Catalysed by 3-oxoacyl-[acyl-carrier-protein] synthase I: fabB.
- Pimeloyl-[acyl-carrier protein] methyl ester => Pimeloyl-[acyl-carrier protein]. Pimeloyl-[acyl-carrier protein] methyl ester + H2O <=> Pimeloyl-[acyl-carrier protein] + Methanol (R09725, EC 3.1.1.85). Catalysed by pimeloyl-[acyl-carrier protein] methyl ester esterase: bioH (ACJ3Y0_07810).
- GTP => 2,5-Diamino-6-(5-phospho-D-ribosylamino)pyrimidin-4(3H)-one. GTP + 4 H2O <=> Formate + 2,5-Diamino-6-(5-phospho-D-ribosylamino)pyrimidin-4(3H)-one + 2 Orthophosphate (R00425, EC 3.5.4.25). Catalysed by GTP cyclohydrolase II: ribA (ACJ3Y0_15085); 3,4-dihydroxy 2-butanone 4-phosphate synthase / GTP cyclohydrolase II: ribBA (ACJ3Y0_12160).
- D-Ribulose 5-phosphate => L-3,4-Dihydroxybutan-2-one 4-phosphate. D-Ribulose 5-phosphate <=> L-3,4-Dihydroxybutan-2-one 4-phosphate + Formate (R07281, EC 4.1.99.12). Catalysed by 3,4-dihydroxy 2-butanone 4-phosphate synthase / GTP cyclohydrolase II: ribBA.
- L-Tyrosine => Iminoglycine. L-Tyrosine + S-Adenosyl-L-methionine + Reduced acceptor <=> Iminoglycine + 4-Cresol + 5'-Deoxyadenosine + L-Methionine + Acceptor (R10246, EC 4.1.99.19). Catalysed by 2-iminoacetate synthase: thiH (ACJ3Y0_08885).
- Thiamin monophosphate => Thiamin diphosphate. ATP + Thiamin monophosphate <=> ADP + Thiamin diphosphate (R00617, EC 2.7.4.16). Catalysed by thiamine-monophosphate kinase: thiL (ACJ3Y0_12175).
- 2-Polyprenyl-6-hydroxyphenol => 2-Polyprenyl-6-methoxyphenol. 2-Polyprenyl-6-hydroxyphenol + S-Adenosyl-L-methionine <=> 2-Polyprenyl-6-methoxyphenol + S-Adenosyl-L-homocysteine (R08769, EC 2.1.1.222). Catalysed by 2-polyprenyl-6-hydroxyphenyl methylase / 3-demethylubiquinone-9 3-methyltransferase: ubiG (ACJ3Y0_15025).
- 3-Demethylubiquinol => Ubiquinol. S-Adenosyl-L-methionine + 3-Demethylubiquinol <=> S-Adenosyl-L-homocysteine + Ubiquinol (R12657, EC 2.1.1.64). Catalysed by 2-polyprenyl-6-hydroxyphenyl methylase / 3-demethylubiquinone-9 3-methyltransferase: ubiG.
- Deamino-NAD+ => NAD+. ATP + Deamino-NAD+ + Ammonia <=> AMP + Diphosphate + NAD+ (R00189, EC 6.3.1.5). Catalysed by NAD+ synthase: nadE (ACJ3Y0_20135).
- 7,8-Dihydroneopterin => 6-(Hydroxymethyl)-7,8-dihydropterin. 7,8-Dihydroneopterin <=> Glycolaldehyde + 6-(Hydroxymethyl)-7,8-dihydropterin (R03504, EC 4.1.2.25). Catalysed by 7,8-dihydroneopterin aldolase/epimerase/oxygenase: folB (ACJ3Y0_06435).
- 6-(Hydroxymethyl)-7,8-dihydropterin => Dihydropteroate. 6-(Hydroxymethyl)-7,8-dihydropterin + 4-Aminobenzoate <=> Dihydropteroate + H2O (R03066, EC 2.5.1.15). Catalysed by dihydropteroate synthase: folP (ACJ3Y0_11705).
- 6-Hydroxymethyl-7,8-dihydropterin diphosphate => Dihydropteroate. 6-Hydroxymethyl-7,8-dihydropterin diphosphate + 4-Aminobenzoate <=> Diphosphate + Dihydropteroate (R03067, EC 2.5.1.15). Catalysed by dihydropteroate synthase: folP.
- D-Erythrose 4-phosphate <=> 4-Phospho-D-erythronate. D-Erythrose 4-phosphate + NAD+ + H2O <=> 4-Phospho-D-erythronate + NADH + H+ (R01825, EC 1.2.1.72). Catalysed by D-erythrose 4-phosphate dehydrogenase: epd (ACJ3Y0_11000).
- O-Phospho-4-hydroxy-L-threonine => 2-Amino-3-oxo-4-phosphonooxybutyrate. O-Phospho-4-hydroxy-L-threonine + NAD+ <=> 2-Amino-3-oxo-4-phosphonooxybutyrate + NADH + H+ (R05681, EC 1.1.1.262). Catalysed by 4-hydroxythreonine-4-phosphate dehydrogenase: pdxA (ACJ3Y0_06630).
- 2-Amino-3-oxo-4-phosphonooxybutyrate => 3-Amino-2-oxopropyl phosphate. 2-Amino-3-oxo-4-phosphonooxybutyrate <=> 3-Amino-2-oxopropyl phosphate + CO2 (R07406, EC 1.1.1.262). Catalysed by 4-hydroxythreonine-4-phosphate dehydrogenase: pdxA.
- N-Carbamoyl-L-aspartate => (S)-Dihydroorotate. (S)-Dihydroorotate + H2O <=> N-Carbamoyl-L-aspartate (R01993, EC 3.5.2.3). Catalysed by dihydroorotase: pyrC (ACJ3Y0_20120).
- Orotate + 5-Phospho-alpha-D-ribose 1-diphosphate => Orotidine 5'-phosphate. Orotidine 5'-phosphate + Diphosphate <=> Orotate + 5-Phospho-alpha-D-ribose 1-diphosphate (R01870, EC 2.4.2.10). Catalysed by orotate phosphoribosyltransferase: pyrE (ACJ3Y0_07735).
- 8-Amino-7-oxononanoate => 7,8-Diaminononanoate. S-Adenosyl-L-methionine + 8-Amino-7-oxononanoate <=> S-Adenosyl-4-methylthio-2-oxobutanoate + 7,8-Diaminononanoate (R03231, EC 2.6.1.62). Catalysed by adenosylmethionine---8-amino-7-oxononanoate aminotransferase: bioA (ACJ3Y0_03015).
- Iminoaspartate => Quinolinate. Quinolinate + 2 H2O + Orthophosphate <=> Iminoaspartate + Glycerone phosphate (R04292, EC 2.5.1.72). Catalysed by quinolinate synthase: nadA (ACJ3Y0_14385).
- GTP => (8S)-3',8-Cyclo-7,8-dihydroguanosine 5'-triphosphate. GTP + S-Adenosyl-L-methionine + Reduced acceptor <=> (8S)-3',8-Cyclo-7,8-dihydroguanosine 5'-triphosphate + 5'-Deoxyadenosine + L-Methionine + Acceptor (R09394, EC 4.1.99.22). Catalysed by GTP 3',8-cyclase: moaA (ACJ3Y0_13710).
- Molybdopterin => Adenylated molybdopterin. ATP + Molybdopterin <=> Diphosphate + Adenylated molybdopterin (R09726, EC 2.7.7.75). Catalysed by molybdopterin adenylyltransferase: moaB (ACJ3Y0_13715).
- Chorismate => 4-Amino-4-deoxychorismate. Chorismate + L-Glutamine <=> 4-Amino-4-deoxychorismate + L-Glutamate (R01716, EC 2.6.1.85). Catalysed by para-aminobenzoate synthetase component I: pabB (ACJ3Y0_02070).
- Heme => Heme O. Heme + H2O + trans,trans-Farnesyl diphosphate <=> Heme O + Diphosphate (R07411, EC 2.5.1.141). Catalysed by heme o synthase: cyoE (ACJ3Y0_03315).
- L-Methionine => S-Adenosyl-L-methionine. Orthophosphate + Diphosphate + S-Adenosyl-L-methionine <=> ATP + L-Methionine + H2O (R00177, EC 2.5.1.6). Catalysed by S-adenosylmethionine synthetase: metK (ACJ3Y0_10990).

Other genes on the map:
- folK (ACJ3Y0_11500): 2-amino-4-hydroxy-6-hydroxymethyldihydropteridine diphosphokinase [K00950; EC 2.7.6.3]

Modules complete in this genome:
- Glutathione biosynthesis, glutamate => glutathione (M00118)
